AGORA 1.03 Clostridium glycolicum ATCC 14880 = DSM 1288: Purine synthesis
Organism: Clostridium glycolicum ATCC 14880 = DSM 1288
11 reactions and 10 genes.

1. adenylsuccinate lyase (ADSL1r), EC 4.3.2.2
   N6-(1,2-Dicarboxyethyl)-AMP <-> AMP + Fumarate  (cytosol)
   Genes: 1121315.3.peg.2961

2. adenylosuccinate lyase (ADSL2r), EC 4.3.2.2
   (S)-2-[5-Amino-1-(5-phospho-D-ribosyl)imidazole-4-carboxamido]succinate <-> 5-Amino-1-(5-Phospho-D-ribosyl)imidazole-4-carboxamide + Fumarate  (cytosol)
   Genes: 1121315.3.peg.2961

3. Phosphoribosylaminoimidazolecarboxamide Formyltransferase (AICART), EC 2.1.2.3
   10-Formyltetrahydrofolate + 5-Amino-1-(5-Phospho-D-ribosyl)imidazole-4-carboxamide <-> 5-Formamido-1-(5-phospho-D-ribosyl)imidazole-4-carboxamide + 5,6,7,8-Tetrahydrofolate  (cytosol)
   Genes: 1121315.3.peg.3039 or 1121315.3.peg.539

4. IMP Cyclohydrolase (IMPC), EC 2.1.2.3, 3.5.4.10
   H2O + IMP <-> 5-Formamido-1-(5-phospho-D-ribosyl)imidazole-4-carboxamide  (cytosol)
   Genes: 1121315.3.peg.3039 or 1121315.3.peg.539

5. Glutamine Phosphoribosyldiphosphate Amidotransferase (GLUPRT), EC 2.4.2.14
   L-glutamine + H2O + 5-Phospho-alpha-D-ribose 1-diphosphate -> L-glutamate(1-) + Diphosphate + 5-Phospho-beta-D-ribosylamine  (cytosol)
   Genes: 1121315.3.peg.536

6. phosphoribosylglycinamide synthetase (PRAGS)
   ATP + Glycine + 5-Phospho-beta-D-ribosylamine -> ADP + N1-(5-Phospho-D-ribosyl)glycinamide + H+ + phosphate  (cytosol)
   Genes: 1121315.3.peg.540

7. phosphoribosylglycinamide formyltransferase, irreversible (GARFTi)
   10-Formyltetrahydrofolate + N1-(5-Phospho-D-ribosyl)glycinamide -> N2-Formyl-N1-(5-phospho-D-ribosyl)glycinamide + H+ + 5,6,7,8-Tetrahydrofolate  (cytosol)
   Genes: 1121315.3.peg.538

8. Phosphoribosylformylglycinamidine Synthase (PRFGS), EC 6.3.5.3
   ATP + N2-Formyl-N1-(5-phospho-D-ribosyl)glycinamide + L-glutamine + H2O -> ADP + 2-(Formamido)-N1-(5-phospho-D-ribosyl)acetamidine + L-glutamate(1-) + H+ + phosphate  (cytosol)
   Genes: 1121315.3.peg.541

9. phosphoribosylaminoimidazole synthase (PRAIS), EC 6.3.3.1
   ATP + 2-(Formamido)-N1-(5-phospho-D-ribosyl)acetamidine -> ADP + 5-amino-1-(5-phospho-D-ribosyl)imidazole + 2 H+ + phosphate  (cytosol)
   Genes: 1121315.3.peg.537

10. Phosphoribosylaminoimidazole carboxylase (AIRC4)
   5-amino-1-(5-phospho-D-ribosyl)imidazole + ATP + Bicarbonate -> 5-amino-1-(5-phospho-D-ribosyl)imidazole-4-carboxylate + ADP + H+ + phosphate  (cytosol)
   Genes: 1121315.3.peg.534

11. phosphoribosylaminoimidazolesuccinocarboxamide synthase (PRASCSi), EC 6.3.2.6
   5-amino-1-(5-phospho-D-ribosyl)imidazole-4-carboxylate + L-aspartate(1-) + ATP -> (S)-2-[5-Amino-1-(5-phospho-D-ribosyl)imidazole-4-carboxamido]succinate + ADP + H+ + phosphate  (cytosol)
   Genes: 1121315.3.peg.535

Genes: 1121315.3.peg.2961, 1121315.3.peg.3039, 1121315.3.peg.539, 1121315.3.peg.534, 1121315.3.peg.538, 1121315.3.peg.536, 1121315.3.peg.540, 1121315.3.peg.537, 1121315.3.peg.535, 1121315.3.peg.541